Phosphatidylcholine Biosynthesis PC(18:1(11Z)/18:4(6Z,9Z,12Z,15Z)) (SMP0014401, PW015272)

Organism: Homo sapiens
Category: Metabolite Pathway / Metabolic

Summary
Phosphatidylcholines (PC) are a class of phospholipids that incorporate a phosphocholine headgroup into a diacylglycerol backbone. They are the most abundant phospholipid in eukaryotic cell membranes and has both structural and signalling roles. In eukaryotes, there exist two phosphatidylcholine biosynthesis pathways: the Kennedy pathway and the methylation pathway. The Kennedy pathway begins with the direct phosphorylation of free choline into phosphocholine followed by conversion into CDP-choline and subsequently phosphatidylcholine. It is the major synthesis route in animals. The methylation pathway involves the 3 successive methylations of phosphatidylethanolamine to form phosphatidylcholine. The first reaction of the Kennedy pathway involves the cytosol-localized enzyme choline/ethanolamine kinase catalyzing the conversion of choline into phosphocholine. Second, choline-phosphate cytidylyltransferase, localized to the endoplasmic reticulum membrane, catalyzes the conversion of phosphocholine to CDP-choline. Last, choline/ethanolaminephosphotransferase catalyzes phosphatidylcholine biosynthesis from CDP-choline. It requires either magnesium or manganese ions as cofactors. A parallel Kennedy pathway forms phosphatidylethanolamine from ethanolamine - the only difference being a different enzyme, ethanolamine-phosphate cytidylyltransferase, catalyzing the second step. Phosphatidylethanolamine is also synthesized from phosphatidylserine in the mitochondrial membrane by phosphatidylserine decarboxylase. Phosphatidylethanolamine funnels into the methylation pathway in which phosphatidylethanolamine N-methyltransferase (PEMT) then catalyzes three sequential N-methylation steps to convert phosphatidylethanolamine to phosphatidylcholine. PEMT uses S-adenosyl-L-methionine as a methyl donor.

Proteins
Phosphatidylethanolamine N-methyltransferase (PEMT, Q9UBM1); Phosphatidylserine decarboxylase proenzyme (PISD, Q9UG56); Ethanolamine-phosphate cytidylyltransferase (PCYT2, Q99447); Choline/ethanolaminephosphotransferase 1 (CEPT1, Q9Y6K0); Choline kinase alpha (CHKA, P35790); Choline-phosphate cytidylyltransferase A (PCYT1A, P49585)

Metabolites
Adenosine diphosphate; Adenosine triphosphate; CDP-Choline; CDP-Ethanolamine; Carbon dioxide; Choline; Cytidine monophosphate; Cytidine triphosphate; DG(18:1(11Z)/18:4(6Z,9Z,12Z,15Z)/0:0); Ethanolamine; Hydrogen Ion; O-Phosphoethanolamine; PC(18:1(11Z)/18:4(6Z,9Z,12Z,15Z)); PE(18:1(11Z)/18:4(6Z,9Z,12Z,15Z)); PE-NMe(18:1(11Z)/18:4(6Z,9Z,12Z,15Z)); PE-NMe2(18:1(11Z)/18:4(6Z,9Z,12Z,15Z)); PS(18:1(11Z)/18:4(6Z,9Z,12Z,15Z)); Phosphorylcholine; Pyrophosphate; S-Adenosylhomocysteine; S-Adenosylmethionine

Steps
1. Ethanolamine + Adenosine triphosphate => Adenosine diphosphate + Hydrogen Ion + O-Phosphoethanolamine; catalyst: Choline kinase alpha (CHKA); EC 2.7.1.82
2. Cytidine triphosphate + O-Phosphoethanolamine => CDP-Ethanolamine + Pyrophosphate; catalyst: Ethanolamine-phosphate cytidylyltransferase (PCYT2); EC 2.7.7.14
3. DG(18:1(11Z)/18:4(6Z,9Z,12Z,15Z)/0:0) + CDP-Ethanolamine => Cytidine monophosphate + PE(18:1(11Z)/18:4(6Z,9Z,12Z,15Z)); catalyst: Choline/ethanolaminephosphotransferase 1 (CEPT1)
4. PE(18:1(11Z)/18:4(6Z,9Z,12Z,15Z)) + S-Adenosylmethionine => S-Adenosylhomocysteine + PE-NMe(18:1(11Z)/18:4(6Z,9Z,12Z,15Z)); catalyst: Phosphatidylethanolamine N-methyltransferase (PEMT)
5. S-Adenosylmethionine + PE-NMe(18:1(11Z)/18:4(6Z,9Z,12Z,15Z)) => S-Adenosylhomocysteine + PE-NMe2(18:1(11Z)/18:4(6Z,9Z,12Z,15Z)); catalyst: Phosphatidylethanolamine N-methyltransferase (PEMT); EC 2.1.1.71
6. PE-NMe2(18:1(11Z)/18:4(6Z,9Z,12Z,15Z)) + S-Adenosylmethionine => PC(18:1(11Z)/18:4(6Z,9Z,12Z,15Z)) + S-Adenosylhomocysteine; catalyst: Phosphatidylethanolamine N-methyltransferase (PEMT); EC 2.1.1.71
7. Choline + Adenosine triphosphate => Adenosine diphosphate + Phosphorylcholine; catalyst: Choline kinase alpha (CHKA)
8. Cytidine triphosphate + Phosphorylcholine => CDP-Choline + Pyrophosphate; catalyst: Choline-phosphate cytidylyltransferase A (PCYT1A); EC 2.7.7.15
9. DG(18:1(11Z)/18:4(6Z,9Z,12Z,15Z)/0:0) + CDP-Choline => Cytidine monophosphate + PC(18:1(11Z)/18:4(6Z,9Z,12Z,15Z)) + Hydrogen Ion; catalyst: Choline/ethanolaminephosphotransferase 1 (CEPT1)
10. PS(18:1(11Z)/18:4(6Z,9Z,12Z,15Z)) => PE(18:1(11Z)/18:4(6Z,9Z,12Z,15Z)) + Carbon dioxide; catalyst: Phosphatidylserine decarboxylase proenzyme (PISD)

References
PMID 19915674, PMID 22791820, PMID 10893425, PMID 24387990, PMID 24387991, PMID 7918629, PMID 9083101, PMID 14702039